One subsystem of halo_metacyc_kegg (Halo-GEM), a genome-scale metabolic model of an organism that the file does not name: 5 reactions and 4 genes.

1. decanoate--CoA ligase, EC 6.2.1.3
   ATP + CoA + decanoate → AMP + decanoyl-CoA + diphosphate  (system)
   Genes: TD01GL001277

2. trans-Delta2-decenoyl-CoA hydratase, EC 4.2.1.17
   (2E)-dec-2-enoyl-CoA + H2O → (S)-3-hydroxydecanoyl-CoA  (system)
   Genes: TD01GL001327
   Evidence: PMID 5808333, 13499425

3. (S)-3-hydroxydecanoyl-CoA dehydrogenase, EC 1.1.1.35
   (S)-3-hydroxydecanoyl-CoA + NAD+ → 3-oxodecanoyl-CoA + NADH + H+  (system)
   Genes: TD01GL001327
   Evidence: PMID 9003397

4. acetyl-CoA C-octanoyltransferase, EC 2.3.1.16
   CoA + 3-oxodecanoyl-CoA → acetyl-CoA + octanoyl-CoA  (system)
   Genes: TD01GL001328

5. beta-ketodecanoyl-[acyl-carrier-protein] synthase, EC 2.3.1.207
   octanoyl-CoA + Malonyl-acyl-carrierprotein- + H+ → 3-oxodecanoyl-acp + CO2 + CoA  (system)
   Genes: TD01GL001279
   Evidence: PMID 22753057

Subsystem: fatty acid salvage